# Cardiolipin Biosynthesis CL(i-12:0/14:0/16:0/i-18:0) (SMP0675716)

Organism: Rattus norvegicus
Category: Metabolite Pathway / Metabolic
Propagated by homology from SMP0230956

## Summary
Cardiolipin (CL) is an important component of the inner mitochondrial membrane where it constitutes about 20% of the total lipid composition. It is essential for the optimal function of numerous enzymes that are involved in mitochondrial energy metabolism (Wikipedia). Cardiolipin biosynthesis occurs mainly in the mitochondria, but there also exists an alternative synthesis route for CDP-diacylglycerol that takes place in the endoplasmic reticulum. This second route may supplement this pathway. All membrane-localized enzymes are coloured dark green in the image. First, dihydroxyacetone phosphate (or glycerone phosphate) from glycolysis is used by the cytosolic enzyme glycerol-3-phosphate dehydrogenase [NAD(+)] to synthesize sn-glycerol 3-phosphate. Second, the mitochondrial outer membrane enzyme glycerol-3-phosphate acyltransferase esterifies an acyl-group to the sn-1 position of sn-glycerol 3-phosphate to form 1-acyl-sn-glycerol 3-phosphate (lysophosphatidic acid or LPA). Third, the enzyme 1-acyl-sn-glycerol-3-phosphate acyltransferase converts LPA into phosphatidic acid (PA or 1,2-diacyl-sn-glycerol 3-phosphate) by esterifying an acyl-group to the sn-2 position of the glycerol backbone. PA is then transferred to the inner mitochondrial membrane to continue cardiolipin synthesis. Fourth, magnesium-dependent phosphatidate cytidylyltransferase catalyzes the conversion of PA into CDP-diacylglycerol. Fifth, CDP-diacylglycerol--glycerol-3-phosphate 3-phosphatidyltransferase synthesizes phosphatidylglycerophosphate (PGP). Sixth, phosphatidylglycerophosphatase and protein-tyrosine phosphatase dephosphorylates PGP to form phosphatidylglycerol (PG). Last, cardiolipin synthase catalyzes the synthesis of cardiolipin by transferring a phosphatidyl group from a second CDP-diacylglycerol to PG. It requires a divalent metal cation cofactor.

## References
PMID 15057822, PMID 22673903, PMID 15489334, PMID 15632090